iNJ661 (opencobra/m_model_collection): Fatty acid activation
Organism: Mycobacterium tuberculosis H37Rv
6 reactions and 5 genes.
The model file names no subsystems; reactions are grouped by the subsystem or pathway that their identifiers have in BiGG, VMH, KEGG or MetaCyc, so a group may be only a fragment of its pathway.

- Hexadecanoate (n-C16:0) + ATP + Coenzyme A ⇌ Diphosphate + Palmitoyl-CoA (n-C16:0CoA) + AMP in the cytosol. fatty-acid--CoA ligase (hexadecanoate) (EC 6.2.1.3), encoded by fadD9 [Rv2590] or fadD23 [Rv3826] or fadD21 [Rv1185c] or fadD24 [Rv1529].
- ATP + Hexadecenoate (n-C16:1) + Coenzyme A ⇌ Diphosphate + Hexadecenoyl-CoA (n-C16:1CoA) + AMP in the cytosol. fatty-acid--CoA ligase (hexadecenoate), encoded by fadD23 [Rv3826] or fadD24 [Rv1529].
- octadecanoate (n-C18:0) + ATP + Coenzyme A ⇌ Diphosphate + AMP + Stearoyl-CoA (n-C18:0CoA) in the cytosol. fatty-acid--CoA ligase (octadecanoate) (EC 6.2.1.3), encoded by fadD23 [Rv3826] or fadD24 [Rv1529].
- octadecenoate (n-C18:1) + ATP + Coenzyme A ⇌ Diphosphate + Octadecenoyl-CoA (n-C18:1CoA) + AMP in the cytosol. fatty-acid--CoA ligase (octadecenoate), encoded by tesB1 [Rv1618] or fadD24 [Rv1529] or fadD23 [Rv3826].
- Arachidic acid + ATP + Coenzyme A ⇌ arachidyl coenzyme A + Diphosphate + AMP in the cytosol. fatty-acid--CoA ligase, encoded by fadD23 [Rv3826] or fadD24 [Rv1529].
- octanoate (n-C8:0) + ATP + Coenzyme A ⇌ Diphosphate + Octanoyl-CoA (n-C8:0CoA) + AMP in the cytosol. fatty-acid--CoA ligase (octanoate) (EC 6.2.1.3), encoded by fadD23 [Rv3826] or fadD24 [Rv1529] or fadD9 [Rv2590] or fadD21 [Rv1185c].